Cell Envelope Biosynthesis in Escherichia coli str. K-12 substr. MG1655
Subsystem of iDJ1518 (MetaSys-LISBP/ethanolamine_metabolism), a genome-scale metabolic model of Escherichia coli str. K-12 substr. MG1655. It holds 139 reactions and 58 genes.
The model file names no subsystems; reactions are grouped by the subsystem or pathway that their identifiers have in BiGG, VMH, KEGG or MetaCyc, so a group may be only a fragment of its pathway.

reaction | equation | compartment | EC | gene rule | PMID
3OAR40: 3-oxoacyl-[acyl-carrier-protein] reductase (n-C4:0) | Acetoacetyl-ACP + H+ + NADPH ⇌ (3R)-3-Hydroxyacyl-[acyl-carrier protein] + NADP+ | cytosol | 1.1.1.100 | fabG | -
3HAD40: 3-hydroxyacyl-[acyl-carrier-protein] dehydratase (n-C4:0) | (3R)-3-Hydroxyacyl-[acyl-carrier protein] → But-2-enoyl-[acyl-carrier protein] + H2O | cytosol | 4.2.1.58 | fabA or fabZ | -
EAR40x: Enoyl-[acyl-carrier-protein] reductase (NADH) (n-C4:0) | But-2-enoyl-[acyl-carrier protein] + H+ + NADH → Butyryl-ACP (n-C4:0ACP) + NAD+ | cytosol | 2.3.1.- | fabI | -
3OAS60: 3-oxoacyl-[acyl-carrier-protein] synthase (n-C6:0) | Butyryl-ACP (n-C4:0ACP) + H+ + Malonyl-[acyl-carrier protein] → 3-Oxohexanoyl-[acyl-carrier protein] + Acyl carrier protein + CO2 | cytosol | 2.3.1.86 | fabF or fabB | -
3OAR60: 3-oxoacyl-[acyl-carrier-protein] reductase (n-C6:0) | 3-Oxohexanoyl-[acyl-carrier protein] + H+ + NADPH ⇌ (R)-3-Hydroxyhexanoyl-[acyl-carrier protein] + NADP+ | cytosol | 1.1.1.100, 2.3.1.-, 2.3.1.85 | fabG | -
3HAD60: 3-hydroxyacyl-[acyl-carrier-protein] dehydratase (n-C6:0) | (R)-3-Hydroxyhexanoyl-[acyl-carrier protein] → H2O + Trans-Hex-2-enoyl-[acyl-carrier protein] | cytosol | 2.3.1.-, 2.3.1.85, 2.3.1.86 | fabA or fabZ | -
EAR60x: Enoyl-[acyl-carrier-protein] reductase (NADH) (n-C6:0) | H+ + NADH + Trans-Hex-2-enoyl-[acyl-carrier protein] → Hexanoyl-ACP (n-C6:0ACP) + NAD+ | cytosol | 2.3.1.- | fabI | -
3OAS80: 3-oxoacyl-[acyl-carrier-protein] synthase (n-C8:0) | H+ + Hexanoyl-ACP (n-C6:0ACP) + Malonyl-[acyl-carrier protein] → 3-Oxooctanoyl-[acyl-carrier protein] + Acyl carrier protein + CO2 | cytosol | 2.3.1.86 | fabB or fabF | -
3OAR80: 3-oxoacyl-[acyl-carrier-protein] reductase (n-C8:0) | 3-Oxooctanoyl-[acyl-carrier protein] + H+ + NADPH ⇌ (R)-3-Hydroxyoctanoyl-[acyl-carrier protein] + NADP+ | cytosol | 1.1.1.100, 2.3.1.-, 2.3.1.85 | fabG | -
3HAD80: 3-hydroxyacyl-[acyl-carrier-protein] dehydratase (n-C8:0) | (R)-3-Hydroxyoctanoyl-[acyl-carrier protein] → H2O + Trans-Oct-2-enoyl-[acyl-carrier protein] | cytosol | 2.3.1.-, 2.3.1.85, 2.3.1.86 | fabA or fabZ | -
EAR80x: Enoyl-[acyl-carrier-protein] reductase (NADH) (n-C8:0) | H+ + NADH + Trans-Oct-2-enoyl-[acyl-carrier protein] → NAD+ + Octanoyl-ACP (n-C8:0ACP) | cytosol | 2.3.1.- | fabI | -
3OAS100: 3-oxoacyl-[acyl-carrier-protein] synthase (n-C10:0) | H+ + Malonyl-[acyl-carrier protein] + Octanoyl-ACP (n-C8:0ACP) → 3-Oxodecanoyl-[acyl-carrier protein] + Acyl carrier protein + CO2 | cytosol | 2.3.1.86 | fabB or fabF | -
3OAR100: 3-oxoacyl-[acyl-carrier-protein] reductase (n-C10:0) | 3-Oxodecanoyl-[acyl-carrier protein] + H+ + NADPH ⇌ (R)-3-Hydroxydecanoyl-[acyl-carrier protein] + NADP+ | cytosol | 1.1.1.100, 2.3.1.-, 2.3.1.85 | fabG | -
3HAD100: 3-hydroxyacyl-[acyl-carrier-protein] dehydratase (n-C10:0) | (R)-3-Hydroxydecanoyl-[acyl-carrier protein] → H2O + Trans-Dec-2-enoyl-[acyl-carrier protein] | cytosol | 2.3.1.-, 2.3.1.85, 2.3.1.86 | fabA or fabZ | -
EAR100x: Enoyl-[acyl-carrier-protein] reductase (NADH) (n-C10:0) | H+ + NADH + Trans-Dec-2-enoyl-[acyl-carrier protein] → Decanoyl-ACP (n-C10:0ACP) + NAD+ | cytosol | 2.3.1.- | fabI | -
3OAS120: 3-oxoacyl-[acyl-carrier-protein] synthase (n-C12:0) | Decanoyl-ACP (n-C10:0ACP) + H+ + Malonyl-[acyl-carrier protein] → 3-Oxododecanoyl-[acyl-carrier protein] + Acyl carrier protein + CO2 | cytosol | 2.3.1.86 | fabF or fabB | -
3OAR120: 3-oxoacyl-[acyl-carrier-protein] reductase (n-C12:0) | 3-Oxododecanoyl-[acyl-carrier protein] + H+ + NADPH ⇌ (R)-3-Hydroxydodecanoyl-[acyl-carrier protein] + NADP+ | cytosol | 1.1.1.100, 2.3.1.-, 2.3.1.85 | fabG | -
3HAD120: 3-hydroxyacyl-[acyl-carrier-protein] dehydratase (n-C12:0) | (R)-3-Hydroxydodecanoyl-[acyl-carrier protein] → H2O + Trans-Dodec-2-enoyl-[acyl-carrier protein] | cytosol | 2.3.1.-, 2.3.1.85, 2.3.1.86 | fabZ or fabA | -
EAR120x: Enoyl-[acyl-carrier-protein] reductase (NADH) (n-C12:0) | H+ + NADH + Trans-Dodec-2-enoyl-[acyl-carrier protein] → Dodecanoyl-ACP (n-C12:0ACP) + NAD+ | cytosol | 2.3.1.- | fabI | -
3OAS140: 3-oxoacyl-[acyl-carrier-protein] synthase (n-C14:0) | Dodecanoyl-ACP (n-C12:0ACP) + H+ + Malonyl-[acyl-carrier protein] → 3-Oxotetradecanoyl-[acyl-carrier protein] + Acyl carrier protein + CO2 | cytosol | 2.3.1.86 | fabB or fabF | -
3OAR140: 3-oxoacyl-[acyl-carrier-protein] reductase (n-C14:0) | 3-Oxotetradecanoyl-[acyl-carrier protein] + H+ + NADPH ⇌ (R)-3-Hydroxytetradecanoyl-[acyl-carrier protein] + NADP+ | cytosol | 1.1.1.100, 2.3.1.-, 2.3.1.85 | fabG | -
3HAD140: 3-hydroxyacyl-[acyl-carrier-protein] dehydratase (n-C14:0) | (R)-3-Hydroxytetradecanoyl-[acyl-carrier protein] → H2O + Trans-Tetradec-2-enoyl-[acyl-carrier protein] | cytosol | 2.3.1.-, 2.3.1.85, 2.3.1.86 | fabA or fabZ | -
EAR140x: Enoyl-[acyl-carrier-protein] reductase (NADH) (n-C14:0) | H+ + NADH + Trans-Tetradec-2-enoyl-[acyl-carrier protein] → Myristoyl-ACP (n-C14:0ACP) + NAD+ | cytosol | 2.3.1.- | fabI | -
3OAS160: 3-oxoacyl-[acyl-carrier-protein] synthase (n-C16:0) | H+ + Malonyl-[acyl-carrier protein] + Myristoyl-ACP (n-C14:0ACP) → 3-Oxohexadecanoyl-[acyl-carrier protein] + Acyl carrier protein + CO2 | cytosol | 2.3.1.86 | fabB or fabF | -
3OAR160: 3-oxoacyl-[acyl-carrier-protein] reductase (n-C16:0) | 3-Oxohexadecanoyl-[acyl-carrier protein] + H+ + NADPH ⇌ R-3-hydroxypalmitoyl-[acyl-carrier protein] + NADP+ | cytosol | 1.1.1.100, 2.3.1.-, 2.3.1.85 | fabG | -
3HAD160: 3-hydroxyacyl-[acyl-carrier-protein] dehydratase (n-C16:0) | R-3-hydroxypalmitoyl-[acyl-carrier protein] → H2O + Trans-Hexadec-2-enoyl-[acyl-carrier protein] | cytosol | 2.3.1.-, 2.3.1.85, 2.3.1.86 | fabA or fabZ | -
EAR160x: Enoyl-[acyl-carrier-protein] reductase (NADH) (n-C16:0) | H+ + NADH + Trans-Hexadec-2-enoyl-[acyl-carrier protein] → NAD+ + Palmitoyl-ACP (n-C16:0ACP) | cytosol | 1.3.1.9 | fabI | -
3OAS180: 3-oxoacyl-[acyl-carrier-protein] synthase (n-C18:0) | H+ + Malonyl-[acyl-carrier protein] + Palmitoyl-ACP (n-C16:0ACP) → 3-Oxooctadecanoyl-[acyl-carrier protein] + Acyl carrier protein + CO2 | cytosol | 2.3.1.41 | fabF or fabB | -
3OAR180: 3-oxoacyl-[acyl-carrier-protein] reductase (n-C18:0) | 3-Oxooctadecanoyl-[acyl-carrier protein] + H+ + NADPH ⇌ (R)-3-Hydroxyoctadecanoyl-[acyl-carrier protein] + NADP+ | cytosol | 1.1.1.100 | fabG | -
3HAD180: 3-hydroxyacyl-[acyl-carrier-protein] dehydratase (n-C18:0) | (R)-3-Hydroxyoctadecanoyl-[acyl-carrier protein] → H2O + Trans-octadec-2-enoyl-[acyl-carrier protein] | cytosol | 2.3.1.-, 4.2.1.-, 4.2.1.61 | fabA or fabZ | -
EAR180x: Enoyl-[acyl-carrier-protein] reductase (NADH) (n-C18:0) | H+ + NADH + Trans-octadec-2-enoyl-[acyl-carrier protein] → NAD+ + Octadecanoyl-ACP (n-C18:0ACP) | cytosol | 1.3.1.9 | fabI | -
EAR180y: Enoyl-[acyl-carrier-protein] reductase (NADPH) (n-C18:0) | H+ + NADPH + Trans-octadec-2-enoyl-[acyl-carrier protein] → NADP+ + Octadecanoyl-ACP (n-C18:0ACP) | cytosol | 1.3.1.10 | fabI | -
AACPS1: Acyl-[acyl-carrier-protein] synthetase (n-C14:0) | Acyl carrier protein + ATP + Tetradecanoate (n-C14:0) → AMP + Myristoyl-ACP (n-C14:0ACP) + Diphosphate | cytosol | 6.2.1.20 | acpP and aas | -
FA140ACPHi: Fatty-acyl-ACP hydrolase | H2O + Myristoyl-ACP (n-C14:0ACP) → Acyl carrier protein + H+ + Tetradecanoate (n-C14:0) | cytosol | 3.1.2.14 | acpH | -
AACPS2: Acyl-[acyl-carrier-protein] synthetase  (n-C14:1) | Acyl carrier protein + ATP + Tetradecenoate (n-C14:1) → AMP + Diphosphate + Cis-tetradec-7-enoyl-[acyl-carrier protein] (n-C14:1) | cytosol | 6.2.1.20 | acpP and aas | -
3OAS161: 3-oxoacyl-[acyl-carrier-protein] synthase (n-C16:1) | H+ + Malonyl-[acyl-carrier protein] + Cis-tetradec-7-enoyl-[acyl-carrier protein] (n-C14:1) → 3-oxo-cis-palm-9-eoyl-[acyl-carrier protein] + Acyl carrier protein + CO2 | cytosol | 2.3.1.41 | fabB | -
3OAR161: 3-oxoacyl-[acyl-carrier-protein] reductase (n-C16:1) | 3-oxo-cis-palm-9-eoyl-[acyl-carrier protein] + H+ + NADPH → (R)-3-hydroxy-cis-palm-9-eoyl-[acyl-carrier protein] + NADP+ | cytosol | 1.1.1.100 | fabG | -
3HAD161: 3-hydroxyacyl-[acyl-carrier-protein] dehydratase (n-C16:1) | (R)-3-hydroxy-cis-palm-9-eoyl-[acyl-carrier protein] → H2O + Trans-3-cis-9-palmitoleoyl-[acyl-carrier protein] | cytosol | 4.2.1.61 | fabA or fabZ | -
EAR161x: Enoyl-[acyl-carrier-protein] reductase (NADH) (n-C16:1) | H+ + NADH + Trans-3-cis-9-palmitoleoyl-[acyl-carrier protein] → Cis-hexadec-9-enoyl-[acyl-carrier protein] (n-C16:1) + NAD+ | cytosol | 1.3.1.9 | fabI | -
3OAS181: 3-oxoacyl-[acyl-carrier-protein] synthase (n-C18:1) | H+ + Cis-hexadec-9-enoyl-[acyl-carrier protein] (n-C16:1) + Malonyl-[acyl-carrier protein] → 3-oxo-cis-vacc-11-enoyl-[acyl-carrier protein] + Acyl carrier protein + CO2 | cytosol | 2.3.1.179 | fabF | -
3OAR181: 3-oxoacyl-[acyl-carrier-protein] reductase (n-C18:1) | 3-oxo-cis-vacc-11-enoyl-[acyl-carrier protein] + H+ + NADPH → (R)-3-hydroxy-cis-vacc-11-enoyl-[acyl-carrier protein] + NADP+ | cytosol | 1.1.1.100 | fabG | -
3HAD181: 3-hydroxyacyl-[acyl-carrier-protein] dehydratase (n-C18:1) | (R)-3-hydroxy-cis-vacc-11-enoyl-[acyl-carrier protein] → H2O + Trans-3-cis-11-vacceoyl-[acyl-carrier protein] | cytosol | 4.2.1.61 | fabA or fabZ | -
EAR181x: Enoyl-[acyl-carrier-protein] reductase (NADH) (n-C18:1) | H+ + NADH + Trans-3-cis-11-vacceoyl-[acyl-carrier protein] → NAD+ + Cis-octadec-11-enoyl-[acyl-carrier protein] (n-C18:1) | cytosol | 1.3.1.9 | fabI | -
EAR181y: Enoyl-[acyl-carrier-protein] reductase (NADPH) (n-C18:1) | H+ + NADPH + Trans-3-cis-11-vacceoyl-[acyl-carrier protein] → NADP+ + Cis-octadec-11-enoyl-[acyl-carrier protein] (n-C18:1) | cytosol | 1.3.1.10 | fabI | -
AACPS3: Acyl-[acyl-carrier-protein] synthetase  (n-C16:0) | Acyl carrier protein + ATP + Hexadecanoate (n-C16:0) → AMP + Palmitoyl-ACP (n-C16:0ACP) + Diphosphate | cytosol | 6.2.1.20 | acpP and aas | -
FA160ACPHi: Fatty-acyl-ACP hydrolase | H2O + Palmitoyl-ACP (n-C16:0ACP) → Acyl carrier protein + H+ + Hexadecanoate (n-C16:0) | cytosol | 3.1.2.14 | acpH | -
AACPS4: Acyl-[acyl-carrier-protein] synthetase  (n-C16:1) | Acyl carrier protein + ATP + Hexadecenoate (n-C16:1) → AMP + Cis-hexadec-9-enoyl-[acyl-carrier protein] (n-C16:1) + Diphosphate | cytosol | - | aas and acpP | -
FA161ACPHi: Fatty-acyl-ACP hydrolase | H2O + Cis-hexadec-9-enoyl-[acyl-carrier protein] (n-C16:1) → Acyl carrier protein + H+ + Hexadecenoate (n-C16:1) | cytosol | 3.1.2.14 | acpH | -
AACPS5: Acyl-[acyl-carrier-protein] synthetase  (n-C18:1) | Acyl carrier protein + ATP + Octadecenoate (n-C18:1) → AMP + Cis-octadec-11-enoyl-[acyl-carrier protein] (n-C18:1) + Diphosphate | cytosol | - | acpP and aas | -
AACPS6: Acyl-[acyl-carrier-protein] synthetase  (n-C18:0) | Acyl carrier protein + ATP + Octadecanoate (n-C18:0) → AMP + Octadecanoyl-ACP (n-C18:0ACP) + Diphosphate | cytosol | 6.2.1.20 | acpP and aas | -
AACPS7: Acyl-[acyl-carrier-protein] synthetase  (n-C12:0) | Acyl carrier protein + ATP + Dodecanoate (n-C12:0) → AMP + Dodecanoyl-ACP (n-C12:0ACP) + Diphosphate | cytosol | 6.2.1. | acpP and aas | -
FA120ACPHi: Fatty-acyl-ACP hydrolase | Dodecanoyl-ACP (n-C12:0ACP) + H2O → Acyl carrier protein + Dodecanoate (n-C12:0) + H+ | cytosol | 3.1.2.21 | acpH | -
AACPS8: Acyl-[acyl-carrier-protein] synthetase  (n-C10:0) | Acyl carrier protein + ATP + Decanoate (n-C10:0) → AMP + Decanoyl-ACP (n-C10:0ACP) + Diphosphate | cytosol | 6.2.1.20 | acpP and aas | -
FA100ACPHi: Fatty-acyl-ACP hydrolase | Decanoyl-ACP (n-C10:0ACP) + H2O → Acyl carrier protein + Decanoate (n-C10:0) + H+ | cytosol | 3.1.2.21 | acpH | -
AACPS9: Acyl-[acyl-carrier-protein] synthetase  (n-C8:0) | Acyl carrier protein + ATP + Octanoate (n-C8:0) → AMP + Octanoyl-ACP (n-C8:0ACP) + Diphosphate | cytosol | 6.2.1. | acpP and aas | -
FA80ACPHi: Fatty-acyl-ACP hydrolase | H2O + Octanoyl-ACP (n-C8:0ACP) → Acyl carrier protein + H+ + Octanoate (n-C8:0) | cytosol | 3.1.2.21 | acpH | -
EAR161y: Enoyl-[acyl-carrier-protein] reductase (NADPH) (n-C16:1) | H+ + NADPH + Trans-3-cis-9-palmitoleoyl-[acyl-carrier protein] → Cis-hexadec-9-enoyl-[acyl-carrier protein] (n-C16:1) + NADP+ | cytosol | 1.3.1.10 | fabI | -
FA141ACPHi: Fatty-acyl-ACP hydrolase | H2O + Cis-tetradec-7-enoyl-[acyl-carrier protein] (n-C14:1) → Acyl carrier protein + H+ + Tetradecenoate (n-C14:1) | cytosol | 3.1.2.14 | acpH | -
EAR160y: Enoyl-[acyl-carrier-protein] reductase (NADPH) (n-C16:0) | H+ + NADPH + Trans-Hexadec-2-enoyl-[acyl-carrier protein] → NADP+ + Palmitoyl-ACP (n-C16:0ACP) | cytosol | 1.3.1.10 | fabI | -
EAR140y: Enoyl-[acyl-carrier-protein] reductase (NADPH) (n-C14:0) | H+ + NADPH + Trans-Tetradec-2-enoyl-[acyl-carrier protein] → Myristoyl-ACP (n-C14:0ACP) + NADP+ | cytosol | 2.3.1.86 | fabI | -
EAR120y: Enoyl-[acyl-carrier-protein] reductase (NADPH) (n-C12:0) | H+ + NADPH + Trans-Dodec-2-enoyl-[acyl-carrier protein] → Dodecanoyl-ACP (n-C12:0ACP) + NADP+ | cytosol | 2.3.1.86 | fabI | -
EAR100y: Enoyl-[acyl-carrier-protein] reductase (NADPH) (n-C10:0) | H+ + NADPH + Trans-Dec-2-enoyl-[acyl-carrier protein] → Decanoyl-ACP (n-C10:0ACP) + NADP+ | cytosol | 2.3.1.86 | fabI | -
T2DECAI: Trans-2-decenoyl-ACP isomerase | Trans-Dec-2-enoyl-[acyl-carrier protein] ⇌ Cis-dec-3-enoyl-[acyl-carrier protein] (n-C10:1) | cytosol | - | fabA | -
3OAS121: 3-oxoacyl-[acyl-carrier-protein] synthase (n-C12:1) | Cis-dec-3-enoyl-[acyl-carrier protein] (n-C10:1) + H+ + Malonyl-[acyl-carrier protein] → 3-oxo-cis-dodec-5-enoyl-[acyl-carrier protein] + Acyl carrier protein + CO2 | cytosol | 2.3.1.41 | fabB | -
3OAR121: 3-oxoacyl-[acyl-carrier-protein] reductase (n-C12:1) | 3-oxo-cis-dodec-5-enoyl-[acyl-carrier protein] + H+ + NADPH → (R)-3-hydroxy-cis-dodec-5-enoyl-[acyl-carrier protein] + NADP+ | cytosol | 1.1.1.100 | fabG | -
3HAD121: 3-hydroxyacyl-[acyl-carrier-protein] dehydratase (n-C12:1) | (R)-3-hydroxy-cis-dodec-5-enoyl-[acyl-carrier protein] → H2O + Trans-3-cis-5-dodecenoyl-[acyl-carrier protein] | cytosol | 4.2.1.61 | fabA or fabZ | -
EAR121x: Enoyl-[acyl-carrier-protein] reductase (NADH) (n-C12:1) | H+ + NADH + Trans-3-cis-5-dodecenoyl-[acyl-carrier protein] → Cis-dodec-5-enoyl-[acyl-carrier protein] (n-C12:1) + NAD+ | cytosol | 1.3.1.9 | fabI | -
3OAS141: 3-oxoacyl-[acyl-carrier-protein] synthase (n-C14:1) | Cis-dodec-5-enoyl-[acyl-carrier protein] (n-C12:1) + H+ + Malonyl-[acyl-carrier protein] → 3-oxo-cis-myristol-7-eoyl-[acyl-carrier protein] + Acyl carrier protein + CO2 | cytosol | 2.3.1.41 | fabB | -
3OAR141: 3-oxoacyl-[acyl-carrier-protein] reductase (n-C14:1) | 3-oxo-cis-myristol-7-eoyl-[acyl-carrier protein] + H+ + NADPH → (R)-3-hydroxy-cis-myristol-7-eoyl-[acyl-carrier protein] + NADP+ | cytosol | 1.1.1.100 | fabG | -
3HAD141: 3-hydroxyacyl-[acyl-carrier-protein] dehydratase (n-C14:1) | (R)-3-hydroxy-cis-myristol-7-eoyl-[acyl-carrier protein] → H2O + Trans-3-cis-7-myristoleoyl-[acyl-carrier protein] | cytosol | 4.2.1.61 | fabA or fabZ | -
EAR141x: Enoyl-[acyl-carrier-protein] reductase (NADH) (n-C14:1) | H+ + NADH + Trans-3-cis-7-myristoleoyl-[acyl-carrier protein] → NAD+ + Cis-tetradec-7-enoyl-[acyl-carrier protein] (n-C14:1) | cytosol | 1.3.1.9 | fabI | -
EAR141y: Enoyl-[acyl-carrier-protein] reductase (NADPH) (n-C14:1) | H+ + NADPH + Trans-3-cis-7-myristoleoyl-[acyl-carrier protein] → NADP+ + Cis-tetradec-7-enoyl-[acyl-carrier protein] (n-C14:1) | cytosol | 1.3.1.10 | fabI | -
EAR121y: Enoyl-[acyl-carrier-protein] reductase (NADPH) (n-C12:1) | H+ + NADPH + Trans-3-cis-5-dodecenoyl-[acyl-carrier protein] → Cis-dodec-5-enoyl-[acyl-carrier protein] (n-C12:1) + NADP+ | cytosol | 1.3.1.10 | fabI | -
EAR80y: Enoyl-[acyl-carrier-protein] reductase (NADPH) (n-C8:0) | H+ + NADPH + Trans-Oct-2-enoyl-[acyl-carrier protein] → NADP+ + Octanoyl-ACP (n-C8:0ACP) | cytosol | 2.3.1.86 | fabI | -
EAR60y: Enoyl-[acyl-carrier-protein] reductase (NADPH) (n-C6:0) | H+ + NADPH + Trans-Hex-2-enoyl-[acyl-carrier protein] → Hexanoyl-ACP (n-C6:0ACP) + NADP+ | cytosol | 2.3.1.86 | fabI | -
EAR40y: Enoyl-[acyl-carrier-protein] reductase (NADPH) (n-C4:0) | But-2-enoyl-[acyl-carrier protein] + H+ + NADPH → Butyryl-ACP (n-C4:0ACP) + NADP+ | cytosol | 2.3.1.86 | fabI | -
ALAALAr: D-alanine-D-alanine ligase (reversible) | 2 D-Alanine + ATP ⇌ ADP + D-Alanyl-D-alanine + H+ + Phosphate | cytosol | 6.3.2.4 | ddlA or ddlB | -
UGMDDS: UDP-N-acetylmuramoyl-L-alanyl-D-glutamyl-meso-2,6-diaminopimeloyl-D-alanyl-D-alanine synthetase | D-Alanyl-D-alanine + ATP + UDP-N-acetylmuramoyl-L-alanyl-D-gamma-glutamyl-meso-2,6-diaminopimelate → ADP + H+ + Phosphate + UDP-N-acetylmuramoyl-L-alanyl-D-glutamyl-meso-2,6-diaminopimeloyl-D-alanyl-D-alanine | cytosol | 6.3.2.10 | murF | -
PAPPT3: Phospho-N-acetylmuramoyl-pentapeptide-transferase (meso-2,6-diaminopimelate) | Undecaprenyl phosphate + UDP-N-acetylmuramoyl-L-alanyl-D-glutamyl-meso-2,6-diaminopimeloyl-D-alanyl-D-alanine → Undecaprenyl-diphospho-N-acetylmuramoyl-L-alanyl-D-glutamyl-meso-2,6-diaminopimeloyl-D-alanyl-D-alanine + UMP | cytosol | 2.7.8.13 | mraY | -
UAGPT3: UDP-N-acetylglucosamine-N-acetylmuramyl-(pentapeptide)pyrophosphoryl-undecaprenol N-acetylglucosamine transferase | UDP-N-acetyl-D-glucosamine + Undecaprenyl-diphospho-N-acetylmuramoyl-L-alanyl-D-glutamyl-meso-2,6-diaminopimeloyl-D-alanyl-D-alanine → H+ + Undecaprenyl-diphospho-N-acetylmuramoyl-(N-acetylglucosamine)-L-ala-D-glu-meso-2,6-diaminopimeloyl-D-ala-D-ala + UDP | cytosol | 2.4.1.227 | murG | -
UDPGPT: Undecaprenyl-phosphate glucose phosphotransferase | Undecaprenyl phosphate + UDPglucose ⇌ Undecaprenol-diphosphate-glucose + UMP | cytosol | - | wcaJ | -
ETHAAL: Ethanolamine ammonia-lyase | Ethanolamine → Acetaldehyde + Ammonium | cytosol | 4.3.1.7 | eutB and eutC | -
FACOAL100t2pp: Fatty-acid-CoA ligase (decanoate transport via vectoral Co-A coupling) | ATP [cytosol] + CoA [cytosol] + Decanoate (n-C10:0) [periplasm] + H+ [periplasm] → AMP [cytosol] + Decanoyl-CoA (n-C10:0CoA) [cytosol] + H+ [cytosol] + Diphosphate [cytosol] | several | - | fadD or fadK | -
FACOAE100: Fatty-acid-CoA thioesterase (decanoate) | Decanoyl-CoA (n-C10:0CoA) + H2O → CoA + Decanoate (n-C10:0) + H+ | cytosol | 3.1.2.2 | tesB | -
FACOAL120t2pp: Fatty-acid-CoA ligase (dodecanoate transport via vectoral Co-A coupling) | ATP [cytosol] + CoA [cytosol] + Dodecanoate (n-C12:0) [periplasm] + H+ [periplasm] → AMP [cytosol] + Dodecanoyl-CoA (n-C12:0CoA) [cytosol] + H+ [cytosol] + Diphosphate [cytosol] | several | - | fadK or fadD | -
FACOAE120: Fatty-acid-CoA thioesterase (dodecanoate) | Dodecanoyl-CoA (n-C12:0CoA) + H2O → CoA + Dodecanoate (n-C12:0) + H+ | cytosol | 3.1.2.2 | tesB | -
FACOAL140t2pp: Fatty-acid-CoA ligase (tetradecanoate transport via vectoral Co-A coupling) | ATP [cytosol] + CoA [cytosol] + H+ [periplasm] + Tetradecanoate (n-C14:0) [periplasm] → AMP [cytosol] + H+ [cytosol] + Diphosphate [cytosol] + Tetradecanoyl-CoA (n-C14:0CoA) [cytosol] | several | - | fadK or fadD | -
FACOAE140: Fatty-acid-CoA thioesterase (tetradecanoate) | H2O + Tetradecanoyl-CoA (n-C14:0CoA) → CoA + H+ + Tetradecanoate (n-C14:0) | cytosol | 3.1.2.2 | tesB | -
FACOAL141t2pp: Fatty-acid-CoA ligase (tetradecenoate transport via vectoral Co-A coupling) | ATP [cytosol] + CoA [cytosol] + H+ [periplasm] + Tetradecenoate (n-C14:1) [periplasm] → AMP [cytosol] + H+ [cytosol] + Diphosphate [cytosol] + Tetradecenoyl-CoA (n-C14:1CoA) [cytosol] | several | - | fadK or fadD | -
FACOAE141: Fatty-acid-CoA thioesterase (tetradecenoate) | H2O + Tetradecenoyl-CoA (n-C14:1CoA) → CoA + H+ + Tetradecenoate (n-C14:1) | cytosol | - | tesB | -
FACOAL160t2pp: Fatty-acid-CoA ligase (hexadecanoate transport via vectoral Co-A coupling) | ATP [cytosol] + CoA [cytosol] + H+ [periplasm] + Hexadecanoate (n-C16:0) [periplasm] → AMP [cytosol] + H+ [cytosol] + Palmitoyl-CoA (n-C16:0CoA) [cytosol] + Diphosphate [cytosol] | several | - | fadK or fadD | -
FACOAE160: Fatty-acid-CoA thioesterase (hexadecanoate) | H2O + Palmitoyl-CoA (n-C16:0CoA) → CoA + H+ + Hexadecanoate (n-C16:0) | cytosol | 3.1.2.2, 3.1.2.22 | tesB | -
FACOAL161t2pp: Fatty-acid-CoA ligase (hexadecenoate transport via vectoral Co-A coupling) | ATP [cytosol] + CoA [cytosol] + H+ [periplasm] + Hexadecenoate (n-C16:1) [periplasm] → AMP [cytosol] + H+ [cytosol] + Hexadecenoyl-CoA (n-C16:1CoA) [cytosol] + Diphosphate [cytosol] | several | - | fadD or fadK | -
FACOAE161: Fatty-acid-CoA thioesterase (hexadecenoate) | H2O + Hexadecenoyl-CoA (n-C16:1CoA) → CoA + H+ + Hexadecenoate (n-C16:1) | cytosol | - | tesB | -
FACOAL180t2pp: Fatty-acid-CoA ligase (octadecanoate transport via vectoral Co-A coupling) | ATP [cytosol] + CoA [cytosol] + H+ [periplasm] + Octadecanoate (n-C18:0) [periplasm] → AMP [cytosol] + H+ [cytosol] + Diphosphate [cytosol] + Stearoyl-CoA (n-C18:0CoA) [cytosol] | several | - | fadK or fadD | -
FACOAE180: Fatty-acid-CoA thioesterase (octadecanoate) | H2O + Stearoyl-CoA (n-C18:0CoA) → CoA + H+ + Octadecanoate (n-C18:0) | cytosol | 3.1.2.2 | tesB | -
FACOAL181t2pp: Fatty-acid-CoA ligase (octadecenoate transport via vectoral Co-A coupling) | ATP [cytosol] + CoA [cytosol] + H+ [periplasm] + Octadecenoate (n-C18:1) [periplasm] → AMP [cytosol] + H+ [cytosol] + Octadecenoyl-CoA (n-C18:1CoA) [cytosol] + Diphosphate [cytosol] | several | - | fadD or fadK | -
FACOAE181: Fatty-acid-CoA thioesterase (octadecenoate) | H2O + Octadecenoyl-CoA (n-C18:1CoA) → CoA + H+ + Octadecenoate (n-C18:1) | cytosol | - | tesB | -
FACOAL60t2pp: Fatty-acid-CoA ligase (hexanoate transport via vectoral Co-A coupling) | ATP [cytosol] + CoA [cytosol] + H+ [periplasm] + Hexanoate (n-C6:0) [periplasm] → AMP [cytosol] + H+ [cytosol] + Hexanoyl-CoA (n-C6:0CoA) [cytosol] + Diphosphate [cytosol] | several | - | fadD or fadK | -
FACOAE60: Fatty-acid-CoA thioesterase (hexanoate) | H2O + Hexanoyl-CoA (n-C6:0CoA) → CoA + H+ + Hexanoate (n-C6:0) | cytosol | - | tesB | -
FACOAL80t2pp: Fatty-acid-CoA ligase (octanoate transport via vectoral Co-A coupling) | ATP [cytosol] + CoA [cytosol] + H+ [periplasm] + Octanoate (n-C8:0) [periplasm] → AMP [cytosol] + H+ [cytosol] + Octanoyl-CoA (n-C8:0CoA) [cytosol] + Diphosphate [cytosol] | several | - | fadD or fadK | -
FACOAE80: Fatty-acid-CoA thioesterase (octanoate) | H2O + Octanoyl-CoA (n-C8:0CoA) → CoA + H+ + Octanoate (n-C8:0) | cytosol | - | tesB | -
G1PACT: Glucosamine-1-phosphate N-acetyltransferase | Acetyl-CoA + D-Glucosamine 1-phosphate → N-Acetyl-D-glucosamine 1-phosphate + CoA + H+ | cytosol | 2.3.1.157, 2.3.1.4 | glmU | -
UAGDP: UDP-N-acetylglucosamine diphosphorylase | N-Acetyl-D-glucosamine 1-phosphate + H+ + UTP → Diphosphate + UDP-N-acetyl-D-glucosamine | cytosol | 2.7.7.23 | glmU | -
ACGAMT: UDP-N-acetylglucosamine:undecaprenylphosphate N-acetylglucosamine -1-phosphate transferase | UDP-N-acetyl-D-glucosamine + Undecaprenyl phosphate → UMP + Undecaprenyl diphospho N-acetyl-glucosamine | cytosol | - | wecA | -
ACMAMUT: UDP-N-acetyl-D-mannosaminuronic acid transferase | UDP-N-acetyl-D-mannosaminouronate + Undecaprenyl diphospho N-acetyl-glucosamine → H+ + UDP + Undecaprenyl-diphospho-N-acetylglucosamine-N-acetylmannosaminuronate | cytosol | 2.4.1.180 | rffM | -
AADDGT: DTDP-N-4-acetamido-4,6-dideoxy-D-galactose transferase | DTDP-4-acetamido-4,6-dideoxy-D-galactose + Undecaprenyl-diphospho-N-acetylglucosamine-N-acetylmannosaminuronate → DTDP + H+ + Undecaprenyl-diphospho N-acetylglucosamine-N-acetylmannosaminuronate-N-acetamido-4,6-dideoxy-D-galactose | cytosol | 2.4.1.325 | wecF | -
PUACGAMS: Poly-?-1,6-N-acetyl-D-glucosamine synthase | Poly-?-1,6-N-acetyl-D-glucosamine + UDP ⇌ UDP-N-acetyl-D-glucosamine | cytosol | - | pgaD and pgaC | -
UAG2E: UDP-N-acetylglucosamine 2-epimerase | UDP-N-acetyl-D-glucosamine ⇌ UDP-N-acetyl-D-mannosamine | cytosol | 5.1.3.14 | wecB | -
UACMAMO: UDP-N-acetyl-D-mannosamine oxidoreductase | H2O + 2 NAD+ + UDP-N-acetyl-D-mannosamine → 3 H+ + 2 NADH + UDP-N-acetyl-D-mannosaminouronate | cytosol | 1.1.1.336 | wecC | -
UAGCVT: UDP-N-acetylglucosamine 1-carboxyvinyltransferase | Phosphoenolpyruvate + UDP-N-acetyl-D-glucosamine → Phosphate + UDP-N-acetyl-3-O-(1-carboxyvinyl)-D-glucosamine | cytosol | 2.5.1.7 | murA | -
UAPGR: UDP-N-acetylenolpyruvoylglucosamine reductase | H+ + NADPH + UDP-N-acetyl-3-O-(1-carboxyvinyl)-D-glucosamine → NADP+ + UDP-N-acetylmuramate | cytosol | 1.3.1.98 | murB | -
UAMAS: UDP-N-acetylmuramoyl-L-alanine synthetase | L-Alanine + ATP + UDP-N-acetylmuramate → ADP + H+ + Phosphate + UDP-N-acetylmuramoyl-L-alanine | cytosol | 6.3.2.8 | murC | -
UAMAGS: UDP-N-acetylmuramoyl-L-alanyl-D-glutamate synthetase | ATP + D-Glutamate + UDP-N-acetylmuramoyl-L-alanine → ADP + H+ + Phosphate + UDP-N-acetylmuramoyl-L-alanyl-D-glutamate | cytosol | 6.3.2.9 | murD | -
UAAGDS: UDP-N-acetylmuramoyl-L-alanyl-D-glutamyl-meso-2,6-diaminopimelate synthetase | Meso-2,6-Diaminoheptanedioate + ATP + UDP-N-acetylmuramoyl-L-alanyl-D-glutamate → ADP + H+ + Phosphate + UDP-N-acetylmuramoyl-L-alanyl-D-gamma-glutamyl-meso-2,6-diaminopimelate | cytosol | 6.3.2.13 | murE | -
G1PTT: Glucose-1-phosphate thymidylyltransferase | DTTP + D-Glucose 1-phosphate + H+ → DTDPglucose + Diphosphate | cytosol | 2.7.7.24 | rfbA or rffH | -
TDPGDH: DTDPglucose 4,6-dehydratase | DTDPglucose → DTDP-4-dehydro-6-deoxy-D-glucose + H2O | cytosol | 4.2.1.46 | rffG or rfbB | -
TDPAGTA: DTDP-4-amino-4,6-dideoxy-D-glucose transaminase | DTDP-4-dehydro-6-deoxy-D-glucose + L-Glutamate → 2-Oxoglutarate + DTDP-4-amino-4,6-dideoxy-D-galactose | cytosol | 2.6.1.59 | wecE | -
TDPADGAT: DTDP-4-amino-4,6-dideoxy-D-glucose acetyltransferase | Acetyl-CoA + DTDP-4-amino-4,6-dideoxy-D-galactose → CoA + DTDP-4-acetamido-4,6-dideoxy-D-galactose + H+ | cytosol | 2.3.1.210 | rffC | -
TDPDRE: DTDP-4-dehydrorhamnose 3,5-epimerase | DTDP-4-dehydro-6-deoxy-D-glucose → DTDP-4-dehydro-6-deoxy-L-mannose | cytosol | 5.1.3.13 | rfbC | -
TDPDRR: DTDP-4-dehydrorhamnose reductase | DTDP-4-dehydro-6-deoxy-L-mannose + H+ + NADPH → DTDP-L-rhamnose + NADP+ | cytosol | 1.1.1.133 | rfbD | -
GALUi: UTP-glucose-1-phosphate uridylyltransferase (irreversible) | D-Glucose 1-phosphate + H+ + UTP → Diphosphate + UDPglucose | cytosol | 2.7.7.64, 2.7.7.9 | galU | -
UDPGD: UDPglucose 6-dehydrogenase | H2O + 2 NAD+ + UDPglucose → 3 H+ + 2 NADH + UDP-D-glucuronate | cytosol | 1.1.1.22 | ugd | -
GF6PTA: Glutamine-fructose-6-phosphate transaminase | D-Fructose 6-phosphate + L-Glutamine → D-Glucosamine 6-phosphate + L-Glutamate | cytosol | 2.6.1.16 | glmS | -
PGAMT: Phosphoglucosamine mutase | D-Glucosamine 1-phosphate ⇌ D-Glucosamine 6-phosphate | cytosol | 5.4.2.10 | glmM | -
GLUR: Glutamate racemase | D-Glutamate ⇌ L-Glutamate | cytosol | 5.1.1.3 | murI | -
KDUI: 5-keto-4-deoxyuronate isomerase | 4-Deoxy-L-threo-5-hexosulose uronate → 2,5-Diketo-3-deoxy-D-gluconate | cytosol | - | kduI | -
MI1PP: Myo-inositol 1-phosphatase | H2O + 1D-myo-Inositol 1-phosphate → Myo-Inositol + Phosphate | cytosol | 3.1.3.25 | suhB | -
UDCPDP: Undecaprenyl-diphosphatase | H2O + Undecaprenyl diphosphate → H+ + Phosphate + Undecaprenyl phosphate | cytosol | - | ybjG or pgpB or bacA | -
UDCPDPpp: Undecaprenyl-diphosphatase (periplasm) | H2O + Undecaprenyl diphosphate → H+ + Phosphate + Undecaprenyl phosphate | periplasm | - | pgpB or bacA or ybjG | -
UDPGALM: UDPgalactopyranose mutase | UDPgalactose → UDP-D-galacto-1,4-furanose | cytosol | 5.4.99.9 | glf | -
XYHDL: ?-D-xyloside xylohydrolase | H2O + Isoprimeverose → D-Glucose + D-Xylose | cytosol | - | yicI | -
ETHAAL_d: EAL in the Eut BMC | Ethanolamine → Acetaldehyde + Ammonium | eut BMC | 4.3.1.7 | eutC or eutB | -
GDMANE: GDP-4-dehydro-6-deoxy-D-mannose epimerase | GDP-4-dehydro-6-deoxy-D-mannose → GDP-4-oxo-L-fucose | cytosol | 5 | fcl | -
GOFUCR: GDP-4-oxo-L-fucose reductase | GDP-4-oxo-L-fucose + H+ + NADPH → GDP-L-fucose + NADP+ | cytosol | 1.1.1.271 | fcl | -
GDPMNH: GDP-mannose mannosyl hydrolase | GDP-D-mannose + H2O → GDP + H+ + D-Mannose | cytosol | - | gmm | -
GDPMNP: GDP-mannose phyrophosphatase | GDP-D-mannose + H2O → GMP + 2 H+ + D-Mannose 1-phosphate | cytosol | 3.6.1.-, 3.6.1.21 | nudK | -
MAN1PT2: Mannose-1-phosphate guanylyltransferase (GDP) | GDP + H+ + D-Mannose 1-phosphate → GDP-D-mannose + Phosphate | cytosol | 2.7.7.22 | cpsB | -
GMAND: GDP-D-mannose dehydratase | GDP-D-mannose → GDP-4-dehydro-6-deoxy-D-mannose + H2O | cytosol | 4.2.1.47 | gmd | -